One subsystem of 1235835.0 (lanl/friendlyNets), a genome-scale metabolic model of Anaerotruncus sp. G3(2012): 6 reactions and 1 gene.
The model file names no subsystems; reactions are grouped by the subsystem or pathway that their identifiers have in BiGG, VMH, KEGG or MetaCyc, so a group may be only a fragment of its pathway.

reaction | equation | compartment | EC | gene rule | PMID
Hexanoyl-CoA:acetyl-CoA C-acyltransferase | Hexanoyl-CoA + Acetyl-CoA ⇌ 3-Oxooctanoyl-CoA + CoA | cytosol | 2.3.1.16 | EOS61447.1 | -
Octanoyl-CoA:acetyl-CoA C-acyltransferase | Octanoyl-CoA + Acetyl-CoA ⇌ 3-Oxodecanoyl-CoA + CoA | cytosol | 2.3.1.16 | EOS61447.1 or EOS61447.1 | -
myristoyl-CoA:acetylCoA C-myristoyltransferase | Myristoyl-CoA + Acetyl-CoA ⇌ 3-Oxopalmitoyl-CoA + CoA | cytosol | 2.3.1.155, 2.3.1.16 | EOS61447.1 | -
Decanoyl-CoA:acetyl-CoA C-acyltransferase | Decanoyl-CoA + Acetyl-CoA ⇌ 3-Oxododecanoyl-CoA + CoA | cytosol | 2.3.1.16 | EOS61447.1 or EOS61447.1 | -
butanoyl-CoA:acetyl-CoA C-butanoyltransferase | Butyryl-CoA + Acetyl-CoA ⇌ 3-Oxohexanoyl-CoA + CoA | cytosol | 2.3.1.16, 2.3.1.9 | EOS61447.1 or EOS61447.1 | -
Lauroyl-CoA:acetyl-CoA C-acyltransferase | Lauroyl-CoA + Acetyl-CoA ⇌ 3-Oxotetradecanoyl-CoA + CoA | cytosol | 2.3.1.16 | EOS61447.1 or EOS61447.1 | -

Subsystem: Fatty acid elongation